One subsystem of blankName (saracardoso/Metabolic_Models), a genome-scale metabolic model of Homo sapiens: 4034 reactions and 586 genes (part 15 of 21).

2845. Transport of 5Beta-Cholestane-3Alpha, 7Alpha, 12Alpha, 24S, 25-Pentol, Active Transport
   ATP [cytosol] + H2O [cytosol] + 5beta-cholestane-3alpha,7alpha,12alpha,24s,25-pentol [cytosol] → ADP [cytosol] + H+ [cytosol] + Pi [cytosol] + 5beta-cholestane-3alpha,7alpha,12alpha,24s,25-pentol [extracellular]
   Genes: ABCB11 or ABCC3 or ABCC11 Closed in the default model.

2846. Active Transport of 8-Dehydrocholesterol
   ATP [cytosol] + H2O [cytosol] + 8-Dehydrocholesterol [cytosol] → ADP [cytosol] + H+ [cytosol] + Pi [cytosol] + 8-Dehydrocholesterol [extracellular] Closed in the default model.

2847. Transport of 8-Dehydrocholesterol, Diffusion
   8-Dehydrocholesterol [cytosol] → 8-Dehydrocholesterol [extracellular] Closed in the default model.

2848. Transport of Acetyl-Alanine
   N-acetyl-L-alanine [cytosol] → N-acetyl-L-alanine [extracellular] Closed in the default model.

2849. Transport of N-Acetyl-L-Asparagine
   N-acetyl-L-asparagine [cytosol] → N-acetyl-L-asparagine [extracellular] Closed in the default model.

2850. Transport for Beta-Hydroxy-Beta-Methylbutyrate
   beta-hydroxy-beta-methylbutyrate [cytosol] ⇌ beta-hydroxy-beta-methylbutyrate [extracellular]

2851. Transport of 6-Trans-Leukotriene B4, Active Transport
   6-trans-LTB4 [cytosol] + ATP [cytosol] + H2O [cytosol] → ADP [cytosol] + H+ [cytosol] + Pi [cytosol] + 6-trans-LTB4 [extracellular]
   Evidence: PMID 7966417

2852. Transport of Cis, Cis-11, 14-Eicosadienoyl Coenzyme A, Active Transport
   ATP [cytosol] + H2O [cytosol] + Cis,Cis-11,14-Eicosadienoic Acid [cytosol] → ADP [cytosol] + H+ [cytosol] + Pi [cytosol] + Cis,Cis-11,14-Eicosadienoic Acid [extracellular]
   Evidence: PMID 24653705, 9831619, 5555776, 23104810 Closed in the default model.

2853. Transport of Cis, Cis-11, 14-Eicosadienoyl Coenzyme A, Diffusion
   Cis,Cis-11,14-Eicosadienoic Acid [cytosol] ⇌ Cis,Cis-11,14-Eicosadienoic Acid [extracellular]

2854. Transport of Androsterone Sulfate
   androsterone sulfate [cytosol] ⇌ androsterone sulfate [extracellular]
   Evidence: PMID 20649839, 16317684

2855. Transport of 5, 12, 20-Trihete, Active Transport
   5,12,20-TriHETE [cytosol] + ATP [cytosol] + H2O [cytosol] → ADP [cytosol] + H+ [cytosol] + Pi [cytosol] + 5,12,20-TriHETE [extracellular]
   Evidence: PMID 7966417 Closed in the default model.

2856. Transport of Leukotriene B5, Active Transport
   ATP [cytosol] + H2O [cytosol] + leukotriene B5 [cytosol] → ADP [cytosol] + H+ [cytosol] + Pi [cytosol] + leukotriene B5 [extracellular]
   Evidence: PMID 7966417

2857. Intracellular Transport of Cortisone
   cortisone [endoplasmic reticulum] → cortisone [cytosol]
   Evidence: PMID 20649839, 16317684 Closed in the default model.

2858. Extracellular Transport of Cortisone
   cortisone [cytosol] ⇌ cortisone [extracellular]
   Evidence: PMID 20649839, 16317684

2859. Transport of Dodecanedioic Acid by FATP
   ATP [cytosol] + H2O [cytosol] + Dodecanedioic Acid [cytosol] → ADP [cytosol] + H+ [cytosol] + Pi [cytosol] + Dodecanedioic Acid [extracellular]
   Evidence: PMID 24653705, 9831619, 5555776, 23104810 Closed in the default model.

2860. Transport of Dodecanedioic Acid by Diffusion
   Dodecanedioic Acid [cytosol] ⇌ Dodecanedioic Acid [extracellular]

2861. Transport of N-Formimidoyl-L-Glutamate
   N-formimino-L-glutamate [cytosol] → N-formimino-L-glutamate [extracellular] Closed in the default model.

2862. Transport of Galactitol
   galactitol [cytosol] ⇌ galactitol [extracellular]

2863. Transport of Glycerol-2-Phosphate
   2 H+ [cytosol] + Glycerol 2-Phosphate [cytosol] → 2 H+ [extracellular] + Glycerol 2-Phosphate [extracellular] Closed in the default model.

2864. Transport of Hexadecanediocacid by FATP
   ATP [cytosol] + H2O [cytosol] + Hexadecanediocacid [cytosol] → ADP [cytosol] + H+ [cytosol] + Pi [cytosol] + Hexadecanediocacid [extracellular]
   Evidence: PMID 24653705, 9831619, 5555776, 23104810 Closed in the default model.

2865. Transport of Hexadecanediocacid by Diffusion
   Hexadecanediocacid [cytosol] ⇌ Hexadecanediocacid [extracellular]
   Evidence: PMID 10331655, 11478366

2866. Transport of Homogentisate
   homogentisate [cytosol] ⇌ homogentisate [extracellular]

2867. Transport of Homocitrulline
   Homocitrulline [cytosol] ⇌ Homocitrulline [extracellular]

2868. 3- (3-Hydroxyphenyl)Propionate Transport via Proton Symport, Reversible into Caco 2 Cells
   H+ [extracellular] + 3-(3-Hydroxy-Phenyl)Propionate [extracellular] ⇌ H+ [cytosol] + 3-(3-Hydroxy-Phenyl)Propionate [cytosol]
   Evidence: PMID 15479001, 12663291, 12739169

2869. Transport of Hexanoate, Peroxisome
   hexanoyl-CoA [peroxisome] → hexanoyl-CoA [cytosol] Closed in the default model.

2870. MAR00169
   hexanoyl-CoA [cytosol] ⇌ hexanoyl-CoA [mitochondria]
   Genes: DBI

2871. Transport of Hexanoate, Cytosol
   hexanoyl-CoA [cytosol] ⇌ hexanoyl-CoA [extracellular]

2872. Transport of W-Carboxy Leukotriene B4, Active Transport
   20-COOH-LTB4 [cytosol] + ATP [cytosol] + H2O [cytosol] → ADP [cytosol] + H+ [cytosol] + Pi [cytosol] + 20-COOH-LTB4 [extracellular]
   Evidence: PMID 7966417 Closed in the default model.

2873. Transport of W-Hydroxyl Leukotriene B4, Intracellular Transport
   20-OH-LTB4 [endoplasmic reticulum] + ATP [endoplasmic reticulum] + H2O [endoplasmic reticulum] → 20-OH-LTB4 [cytosol] + ADP [endoplasmic reticulum] + H+ [endoplasmic reticulum] + Pi [endoplasmic reticulum]
   Evidence: PMID 7966417 Closed in the default model.

2874. Transport of W-Hydroxyl Leukotriene B4, Active Transport
   20-OH-LTB4 [cytosol] + ATP [cytosol] + H2O [cytosol] → ADP [cytosol] + H+ [cytosol] + Pi [cytosol] + 20-OH-LTB4 [extracellular]
   Evidence: PMID 7966417 Closed in the default model.

2875. Transport of L-Pipecolic Acid by Sodium Symport, Extracellular
   Na+ [cytosol] + L-pipecolate [cytosol] ⇌ Na+ [extracellular] + L-pipecolate [extracellular]
   Evidence: PMID 7464982

2876. Transport of L-Pipecolic Acid by Sodium Symport, Intracellular
   Na+ [cytosol] + L-pipecolate [cytosol] ⇌ L-pipecolate [peroxisome] + Na+ [peroxisome]
   Evidence: PMID 7464982

2877. Transport of Lathosterol, Energy Dependant
   ATP [cytosol] + H2O [cytosol] + lathosterol [cytosol] → ADP [cytosol] + H+ [cytosol] + Pi [cytosol] + lathosterol [extracellular] Closed in the default model.

2878. Transport of Lathosterol, Diffusion
   lathosterol [cytosol] ⇌ lathosterol [extracellular]

2879. Transport of (R)-Mevalonate
   (R)-mevalonate [cytosol] ⇌ (R)-mevalonate [extracellular]
   Evidence: PMID 3643925

2880. Transport of N- (Omega)-Hydroxyarginine, Diffusion
   N-(omega)-hydroxyarginine [cytosol] → N-(omega)-hydroxyarginine [extracellular] Closed in the default model.

2881. Transport of Phenylacetate by Diffusion
   phenylacetate [cytosol] ⇌ phenylacetate [extracellular]

2882. Transport of Erythro-5-Hydroxy-L-Lysinium, Diffusion
   L-hydroxylysine [cytosol] ⇌ L-hydroxylysine [extracellular]

2883. Transport of O-Phospho-L-Serine, Diffusion
   3-phosphoserine [cytosol] ⇌ 3-phosphoserine [extracellular]

2884. Transport of L-Saccharopinate, Intracellular
   saccharopine [cytosol] ⇌ saccharopine [mitochondria]

2885. Transport of L-Saccharopinate, Extracellular
   saccharopine [cytosol] ⇌ saccharopine [extracellular]

2886. Transport of Sebacic Acid by Diffusion
   Sebacicacid [cytosol] ⇌ Sebacicacid [extracellular]
   Evidence: PMID 20086080, 16829065, 19801636, 10446294

2887. Transport of Suberic Acid by Diffusion
   Suberic Acid [cytosol] ⇌ Suberic Acid [extracellular]
   Evidence: PMID 20086080, 16829065, 19801636, 10446294

2888. Transport of Cis-5, 8-Tetradecadienoic Acid, Active Transport
   ATP [cytosol] + H2O [cytosol] + Cia-5,8, Tetradecadienoic Acid [cytosol] → ADP [cytosol] + H+ [cytosol] + Pi [cytosol] + Cia-5,8, Tetradecadienoic Acid [extracellular]
   Evidence: PMID 24653705, 9831619, 5555776, 23104810 Closed in the default model.

2889. Transport of Cis-5, 8-Tetradecadienoic Acid, Diffusion
   Cia-5,8, Tetradecadienoic Acid [cytosol] → Cia-5,8, Tetradecadienoic Acid [extracellular] Closed in the default model.

2890. Transport of L-Threonate by Active Transport
   ATP [cytosol] + H2O [cytosol] + threonate [cytosol] → ADP [cytosol] + H+ [cytosol] + Pi [cytosol] + threonate [extracellular]
   Evidence: PMID 10420182 Closed in the default model.

2891. Transport of Urocanate
   urocanate [cytosol] ⇌ urocanate [extracellular]

2892. Transport of W-Hydroxyl Arachidonic Acid, Intracellular
   10-HETE [endoplasmic reticulum] + ATP [endoplasmic reticulum] + H2O [endoplasmic reticulum] → 10-HETE [cytosol] + ADP [endoplasmic reticulum] + H+ [endoplasmic reticulum] + Pi [endoplasmic reticulum]
   Evidence: PMID 24653705, 9831619, 5555776, 23104810 Closed in the default model.

2893. Transport of Acetyl Isoleucine, Intracellular
   Acetyl Isoleucine (Chemspider Id: 9964364) [mitochondria] → Acetyl Isoleucine (Chemspider Id: 9964364) [cytosol] Closed in the default model.

2894. Transport of Acetyl Isoleucine, Extracellular
   Acetyl Isoleucine (Chemspider Id: 9964364) [cytosol] → Acetyl Isoleucine (Chemspider Id: 9964364) [extracellular] Closed in the default model.

2895. Transport of Acetyl Leucine, Intracellular
   N-Acetylleucine [mitochondria] → N-Acetylleucine [cytosol] Closed in the default model.

2896. Transport of Acetyl Leucine, Extracellular
   N-Acetylleucine [cytosol] → N-Acetylleucine [extracellular] Closed in the default model.

2897. Transport of Acetyl Homoserine, Intracellular
   Acetylhomoserine [mitochondria] → Acetylhomoserine [cytosol] Closed in the default model.

2898. Transport of Acetyl Homoserine, Extracellular
   Acetylhomoserine [cytosol] → Acetylhomoserine [extracellular] Closed in the default model.

2899. Transport of Phenylacetylglycine, Extracellular
   Phenylacetylglycine_phacgly [cytosol] → Phenylacetylglycine_phacgly [extracellular] Closed in the default model.

2900. Transport of Estriol
   ATP [cytosol] + estriol [cytosol] + H2O [cytosol] → ADP [cytosol] + estriol [extracellular] + H+ [cytosol] + Pi [cytosol]
   Evidence: PMID 19489700 Closed in the default model.

2901. P-Cresol Uptake into the Liver
   P-Cresol [extracellular] → P-Cresol [cytosol]
   Evidence: PMID 21343587 Closed in the default model.

2902. Transport of Trehalose, Reversible
   trehalose [extracellular] → trehalose [cytosol]
   Evidence: PMID 12065209 Closed in the default model.

2903. Transport of 16Alpha-Hydroxyestrone
   16alpha-hydroxyestrone [cytosol] ⇌ 16alpha-hydroxyestrone [extracellular]
   Evidence: PMID 24870542

2904. Transport of Maltotetraose, Reversible
   maltotetraose [extracellular] ⇌ maltotetraose [cytosol]
   Evidence: PMID 24870542

2905. Transport of 6,7-Dihydrobiopterin
   dihydrobiopterin [cytosol] ⇌ dihydrobiopterin [extracellular]
   Evidence: PMID 24870542

2906. Transport of AlaArgCys, Extracellular
   H+ [extracellular] + Alanyl-Arginyl-Cysteine [extracellular] → H+ [cytosol] + Alanyl-Arginyl-Cysteine [cytosol]
   Genes: SLC15A1 or SLC15A2 Closed in the default model.

2907. Transport of AlaArgGly, Extracellular
   H+ [extracellular] + Alanyl-Arginyl-Glycine [extracellular] → H+ [cytosol] + Alanyl-Arginyl-Glycine [cytosol]
   Genes: SLC15A1 or SLC15A2 Closed in the default model.

2908. Transport of AlaAsnLeu, Extracellular
   H+ [extracellular] + Alanyl-Asparaginyl-Leucine [extracellular] → H+ [cytosol] + Alanyl-Asparaginyl-Leucine [cytosol]
   Genes: SLC15A1 or SLC15A2 Closed in the default model.

2909. Transport of AlaGlyLys, Extracellular
   H+ [extracellular] + Alanyl-Glycyl-Lysine [extracellular] → H+ [cytosol] + Alanyl-Glycyl-Lysine [cytosol]
   Genes: SLC15A1 or SLC15A2 Closed in the default model.

2910. Transport of AlaHisAla, Extracellular
   H+ [extracellular] + Alanyl-Histidyl-Alanine [extracellular] → H+ [cytosol] + Alanyl-Histidyl-Alanine [cytosol]
   Genes: SLC15A1 or SLC15A2 Closed in the default model.

2911. Transport of AlaLysThr, Extracellular
   H+ [extracellular] + Alanyl-Lysine-Threonine [extracellular] → H+ [cytosol] + Alanyl-Lysine-Threonine [cytosol]
   Genes: SLC15A1 or SLC15A2 Closed in the default model.

2912. Transport of ArgAlaAla, Extracellular
   H+ [extracellular] + Arginyl-Alanyl-Alanine [extracellular] → H+ [cytosol] + Arginyl-Alanyl-Alanine [cytosol]
   Genes: SLC15A1 or SLC15A2 Closed in the default model.

2913. Transport of ArgAlaPhe, Extracellular
   H+ [extracellular] + Arginyl-Alanine-Phenylalanine [extracellular] → H+ [cytosol] + Arginyl-Alanine-Phenylalanine [cytosol]
   Genes: SLC15A1 or SLC15A2 Closed in the default model.

2914. Transport of ArgAlaThr, Extracellular
   H+ [extracellular] + Arginyl-Alanyl-Threonine [extracellular] → H+ [cytosol] + Arginyl-Alanyl-Threonine [cytosol]
   Genes: SLC15A1 or SLC15A2 Closed in the default model.

2915. Transport of ArgArg, Extracellular
   H+ [extracellular] + Arginyl-Arginine [extracellular] → H+ [cytosol] + Arginyl-Arginine [cytosol]
   Genes: SLC15A1 or SLC15A2 Closed in the default model.

2916. Transport of ArgArgLys, Extracellular
   H+ [extracellular] + Arginyl-Arginyl-Lysine [extracellular] → H+ [cytosol] + Arginyl-Arginyl-Lysine [cytosol]
   Genes: SLC15A1 or SLC15A2 Closed in the default model.

2917. Transport of ArgArgMet, Extracellular
   H+ [extracellular] + Arginyl-Arginyl-Metheonine [extracellular] → H+ [cytosol] + Arginyl-Arginyl-Metheonine [cytosol]
   Genes: SLC15A1 or SLC15A2 Closed in the default model.

2918. Transport of ArgCysGly, Extracellular
   H+ [extracellular] + Arginyl-Cystinyl-Glycine [extracellular] → H+ [cytosol] + Arginyl-Cystinyl-Glycine [cytosol]
   Genes: SLC15A1 or SLC15A2 Closed in the default model.

2919. Transport of ArgCysSer, Extracellular
   H+ [extracellular] + Arginyl-Cystinyl-Serine [extracellular] → H+ [cytosol] + Arginyl-Cystinyl-Serine [cytosol]
   Genes: SLC15A1 or SLC15A2 Closed in the default model.

2920. Transport of ArgGluGlu, Extracellular
   H+ [extracellular] + Arginyl-Glutamyl-Glutamate [extracellular] → H+ [cytosol] + Arginyl-Glutamyl-Glutamate [cytosol]
   Genes: SLC15A1 or SLC15A2 Closed in the default model.

2921. Transport of ArgGluPro, Extracellular
   H+ [extracellular] + Arginyl-Glutamyl-Proline [extracellular] → H+ [cytosol] + Arginyl-Glutamyl-Proline [cytosol]
   Genes: SLC15A1 or SLC15A2 Closed in the default model.

2922. Transport of ArgGlyGly, Extracellular
   H+ [extracellular] + Arginyl-Glycyl-Glycine [extracellular] → H+ [cytosol] + Arginyl-Glycyl-Glycine [cytosol]
   Genes: SLC15A1 or SLC15A2 Closed in the default model.

2923. Transport of ArgHisThr, Extracellular
   H+ [extracellular] + Arginyl-Histidyl-Threonine [extracellular] → H+ [cytosol] + Arginyl-Histidyl-Threonine [cytosol]
   Genes: SLC15A1 or SLC15A2 Closed in the default model.

2924. Transport of ArgLeuPhe, Extracellular
   H+ [extracellular] + Arginyl-Leucyl-Phenylalanine [extracellular] → H+ [cytosol] + Arginyl-Leucyl-Phenylalanine [cytosol]
   Genes: SLC15A1 or SLC15A2 Closed in the default model.

2925. Transport of ArgLysAsp, Extracellular
   H+ [extracellular] + Arginyl-Lysyl-Aspartate [extracellular] → H+ [cytosol] + Arginyl-Lysyl-Aspartate [cytosol]
   Genes: SLC15A1 or SLC15A2 Closed in the default model.

2926. Transport of ArgPheArg, Extracellular
   H+ [extracellular] + Arginyl-Phenylalanine-Arginine [extracellular] → H+ [cytosol] + Arginyl-Phenylalanine-Arginine [cytosol]
   Genes: SLC15A1 or SLC15A2 Closed in the default model.

2927. Transport of ArgProMet, Extracellular
   H+ [extracellular] + Arginyl-Prolyl-Methionine [extracellular] → H+ [cytosol] + Arginyl-Prolyl-Methionine [cytosol]
   Genes: SLC15A1 or SLC15A2 Closed in the default model.

2928. Transport of ArgProThr, Extracellular
   H+ [extracellular] + Arginyl-Prolyl-Threonine [extracellular] → H+ [cytosol] + Arginyl-Prolyl-Threonine [cytosol]
   Genes: SLC15A1 or SLC15A2 Closed in the default model.

2929. Transport of ArgSerSer, Extracellular
   H+ [extracellular] + Arginyl-Seryl-Serine [extracellular] → H+ [cytosol] + Arginyl-Seryl-Serine [cytosol]
   Genes: SLC15A1 or SLC15A2 Closed in the default model.

2930. Transport of ArgtyrVal, Extracellular
   H+ [extracellular] + Argtyrval [extracellular] → H+ [cytosol] + Argtyrval [cytosol]
   Genes: SLC15A1 or SLC15A2 Closed in the default model.

2931. Transport of ArgValCys, Extracellular
   H+ [extracellular] + Arginyl-Valyl-Cysteine [extracellular] → H+ [cytosol] + Arginyl-Valyl-Cysteine [cytosol]
   Genes: SLC15A1 or SLC15A2 Closed in the default model.

2932. Transport of ArgValTrp, Extracellular
   H+ [extracellular] + Arginyl-Valyl-Tryptophan [extracellular] → H+ [cytosol] + Arginyl-Valyl-Tryptophan [cytosol]
   Genes: SLC15A1 or SLC15A2 Closed in the default model.

2933. Transport of AsnAsnArg, Extracellular
   H+ [extracellular] + Asparaginyl-Asparaginyl-Arginine [extracellular] → H+ [cytosol] + Asparaginyl-Asparaginyl-Arginine [cytosol]
   Genes: SLC15A1 or SLC15A2 Closed in the default model.

2934. Transport of AsnCysCys, Extracellular
   H+ [extracellular] + Asparaginyl-Cysteinyl-Cysteine [extracellular] → H+ [cytosol] + Asparaginyl-Cysteinyl-Cysteine [cytosol]
   Genes: SLC15A1 or SLC15A2 Closed in the default model.

2935. Transport of AsnMetPro, Extracellular
   H+ [extracellular] + Asparaginyl-Methionyl-Proline [extracellular] → H+ [cytosol] + Asparaginyl-Methionyl-Proline [cytosol]
   Genes: SLC15A1 or SLC15A2 Closed in the default model.

2936. Transport of AsnPheAsp, Extracellular
   H+ [extracellular] + Asparaginyl-Phenylalanyl-Aspartate [extracellular] → H+ [cytosol] + Asparaginyl-Phenylalanyl-Aspartate [cytosol]
   Genes: SLC15A1 or SLC15A2 Closed in the default model.

2937. Transport of AsnPheCys, Extracellular
   H+ [extracellular] + Asparaginyl-Phenylalanyl-Cysteine [extracellular] → H+ [cytosol] + Asparaginyl-Phenylalanyl-Cysteine [cytosol]
   Genes: SLC15A1 or SLC15A2 Closed in the default model.

2938. Transport of AsntyrGly, Extracellular
   H+ [extracellular] + Asparaginyl-Tyrosyl-Glycine [extracellular] → H+ [cytosol] + Asparaginyl-Tyrosyl-Glycine [cytosol]
   Genes: SLC15A1 or SLC15A2 Closed in the default model.

2939. Transport of AsntyrPhe, Extracellular
   H+ [extracellular] + Asparaginyl-Tyrosyl-Phenylalanine [extracellular] → H+ [cytosol] + Asparaginyl-Tyrosyl-Phenylalanine [cytosol]
   Genes: SLC15A1 or SLC15A2 Closed in the default model.

2940. Transport of AsntyrThr, Extracellular
   H+ [extracellular] + Asparaginyl-Tyrosyl-Threonine [extracellular] → H+ [cytosol] + Asparaginyl-Tyrosyl-Threonine [cytosol]
   Genes: SLC15A1 or SLC15A2 Closed in the default model.

2941. Transport of AspAlaArg, Extracellular
   H+ [extracellular] + Asparaginyl-Alanyl-Arginine [extracellular] → H+ [cytosol] + Asparaginyl-Alanyl-Arginine [cytosol]
   Genes: SLC15A1 or SLC15A2 Closed in the default model.

2942. Transport of AspAsnGlu, Extracellular
   H+ [extracellular] + Aspartyl-Asparaginyl-Glutamate [extracellular] → H+ [cytosol] + Aspartyl-Asparaginyl-Glutamate [cytosol]
   Genes: SLC15A1 or SLC15A2 Closed in the default model.

2943. Transport of AspGlu, Extracellular
   H+ [extracellular] + Aspartyl-Glutamate [extracellular] → H+ [cytosol] + Aspartyl-Glutamate [cytosol]
   Genes: SLC15A1 or SLC15A2 Closed in the default model.

2944. Transport of AspGluPro, Extracellular
   H+ [extracellular] + Aspartyl-Glutamyl-Proline [extracellular] → H+ [cytosol] + Aspartyl-Glutamyl-Proline [cytosol]
   Genes: SLC15A1 or SLC15A2 Closed in the default model.

2945. Transport of AspGluTrp, Extracellular
   H+ [extracellular] + Aspartyl-Glutamyl-Tryptophan [extracellular] → H+ [cytosol] + Aspartyl-Glutamyl-Tryptophan [cytosol]
   Genes: SLC15A1 or SLC15A2 Closed in the default model.

2946. Transport of AspHisCys, Extracellular
   H+ [extracellular] + Aspartyl-Histidyl-Cysteine [extracellular] → H+ [cytosol] + Aspartyl-Histidyl-Cysteine [cytosol]
   Genes: SLC15A1 or SLC15A2 Closed in the default model.

2947. Transport of AspHisPro, Extracellular
   H+ [extracellular] + Aspartyl-Histidyl-Proline [extracellular] → H+ [cytosol] + Aspartyl-Histidyl-Proline [cytosol]
   Genes: SLC15A1 or SLC15A2 Closed in the default model.

2948. Transport of AspLysGlu, Extracellular
   H+ [extracellular] + Aspartyl-Lysyl-Glutamate [extracellular] → H+ [cytosol] + Aspartyl-Lysyl-Glutamate [cytosol]
   Genes: SLC15A1 or SLC15A2 Closed in the default model.

2949. Transport of AspLysHis, Extracellular
   H+ [extracellular] + Aspartyl-Lysyl-Histidine [extracellular] → H+ [cytosol] + Aspartyl-Lysyl-Histidine [cytosol]
   Genes: SLC15A1 or SLC15A2 Closed in the default model.

2950. Transport of AspMetAsp, Extracellular
   H+ [extracellular] + Aspartyl-Methionyl-Aspartate [extracellular] → H+ [cytosol] + Aspartyl-Methionyl-Aspartate [cytosol]
   Genes: SLC15A1 or SLC15A2 Closed in the default model.

2951. Transport of AspProLys, Extracellular
   H+ [extracellular] + Aspartyl-Prolyl-Lysine [extracellular] → H+ [cytosol] + Aspartyl-Prolyl-Lysine [cytosol]
   Genes: SLC15A1 or SLC15A2 Closed in the default model.

2952. Transport of AspValAsn, Extracellular
   H+ [extracellular] + Aspartyl-Valyl-Asparagine [extracellular] → H+ [cytosol] + Aspartyl-Valyl-Asparagine [cytosol]
   Genes: SLC15A1 or SLC15A2 Closed in the default model.

2953. Transport of CysAsnMet, Extracellular
   H+ [extracellular] + Cystyl-Asparaginyl-Methionine [extracellular] → H+ [cytosol] + Cystyl-Asparaginyl-Methionine [cytosol]
   Genes: SLC15A1 or SLC15A2 Closed in the default model.

2954. Transport of CysAspPhe, Extracellular
   H+ [extracellular] + Cystyl-Aspartyl-Phenylalanine [extracellular] → H+ [cytosol] + Cystyl-Aspartyl-Phenylalanine [cytosol]
   Genes: SLC15A1 or SLC15A2 Closed in the default model.

2955. Transport of CysCys, Extracellular
   H+ [extracellular] + Cystyl-Cysteine [extracellular] → H+ [cytosol] + Cystyl-Cysteine [cytosol]
   Genes: SLC15A1 or SLC15A2 Closed in the default model.

2956. Transport of CysGlnMet, Extracellular
   H+ [extracellular] + Cystyl-Glutaminyl-Methionine [extracellular] → H+ [cytosol] + Cystyl-Glutaminyl-Methionine [cytosol]
   Genes: SLC15A1 or SLC15A2 Closed in the default model.

2957. Transport of CysGluHis, Extracellular
   H+ [extracellular] + Cystyl-Glutamyl-Histidine [extracellular] → H+ [cytosol] + Cystyl-Glutamyl-Histidine [cytosol]
   Genes: SLC15A1 or SLC15A2 Closed in the default model.

2958. Transport of CysGluTrp, Extracellular
   H+ [extracellular] + Cystyl-Glutamyl-Tryptophan [extracellular] → H+ [cytosol] + Cystyl-Glutamyl-Tryptophan [cytosol]
   Genes: SLC15A1 or SLC15A2 Closed in the default model.

2959. Transport of CysLeuThr, Extracellular
   H+ [extracellular] + Cystyl-Leucyl-Threonine [extracellular] → H+ [cytosol] + Cystyl-Leucyl-Threonine [cytosol]
   Genes: SLC15A1 or SLC15A2 Closed in the default model.

2960. Transport of CysSerMet, Extracellular
   H+ [extracellular] + Cystyl-Seryl-Methionine [extracellular] → H+ [cytosol] + Cystyl-Seryl-Methionine [cytosol]
   Genes: SLC15A1 or SLC15A2 Closed in the default model.

2961. Transport of CystyrAsn, Extracellular
   H+ [extracellular] + Cystyl-Tyrosyl-Asparagine [extracellular] → H+ [cytosol] + Cystyl-Tyrosyl-Asparagine [cytosol]
   Genes: SLC15A1 or SLC15A2 Closed in the default model.

2962. Transport of GlnAsnGln, Extracellular
   H+ [extracellular] + Glutaminyl-Asparaginyl-Glutamine [extracellular] → H+ [cytosol] + Glutaminyl-Asparaginyl-Glutamine [cytosol]
   Genes: SLC15A1 or SLC15A2 Closed in the default model.

2963. Transport of GlnHisHis, Extracellular
   H+ [extracellular] + Glutaminyl-Histidyl-Histidine [extracellular] → H+ [cytosol] + Glutaminyl-Histidyl-Histidine [cytosol]
   Genes: SLC15A1 or SLC15A2 Closed in the default model.

2964. Transport of GlnHisLys, Extracellular
   H+ [extracellular] + Glutaminyl-Histidyl-Lysine [extracellular] → H+ [cytosol] + Glutaminyl-Histidyl-Lysine [cytosol]
   Genes: SLC15A1 or SLC15A2 Closed in the default model.

2965. Transport of GlnLysLys, Extracellular
   H+ [extracellular] + Glutaminyl-Lysyl-Lysine [extracellular] → H+ [cytosol] + Glutaminyl-Lysyl-Lysine [cytosol]
   Genes: SLC15A1 or SLC15A2 Closed in the default model.

2966. Transport of GlnLysTrp, Extracellular
   H+ [extracellular] + Glutaminyl-Lysyl-Tryptophan [extracellular] → H+ [cytosol] + Glutaminyl-Lysyl-Tryptophan [cytosol]
   Genes: SLC15A1 or SLC15A2 Closed in the default model.

2967. Transport of GlnProGlu, Extracellular
   H+ [extracellular] + Glutaminyl-Prolyl-Glutamate [extracellular] → H+ [cytosol] + Glutaminyl-Prolyl-Glutamate [cytosol]
   Genes: SLC15A1 or SLC15A2 Closed in the default model.

2968. Transport of GlnTrpGlu, Extracellular
   H+ [extracellular] + Glutaminyl-Tryptophanyl-Glutamate [extracellular] → H+ [cytosol] + Glutaminyl-Tryptophanyl-Glutamate [cytosol]
   Genes: SLC15A1 or SLC15A2 Closed in the default model.

2969. Transport of GlntyrLeu, Extracellular
   H+ [extracellular] + Glutaminyl-Tyrosyl-Leucine [extracellular] → H+ [cytosol] + Glutaminyl-Tyrosyl-Leucine [cytosol]
   Genes: SLC15A1 or SLC15A2 Closed in the default model.

2970. Transport of GluArgLeu, Extracellular
   H+ [extracellular] + Glutaminyl-Arginyl-Leucine [extracellular] → H+ [cytosol] + Glutaminyl-Arginyl-Leucine [cytosol]
   Genes: SLC15A1 or SLC15A2 Closed in the default model.

2971. Transport of GluAsnLeu, Extracellular
   H+ [extracellular] + Glutaminyl-Asparaginyl-Leucine [extracellular] → H+ [cytosol] + Glutaminyl-Asparaginyl-Leucine [cytosol]
   Genes: SLC15A1 or SLC15A2 Closed in the default model.

2972. Transport of GluGlu, Extracellular
   H+ [extracellular] + Glutamyl-Glutamate [extracellular] → H+ [cytosol] + Glutamyl-Glutamate [cytosol]
   Genes: SLC15A1 or SLC15A2 Closed in the default model.

2973. Transport of GluIleLys, Extracellular
   H+ [extracellular] + Glutamyl-Isoleucyl-Lysine [extracellular] → H+ [cytosol] + Glutamyl-Isoleucyl-Lysine [cytosol]
   Genes: SLC15A1 or SLC15A2 Closed in the default model.

2974. Transport of GluLeu, Extracellular
   H+ [extracellular] + Glutamyl-Leucine [extracellular] → H+ [cytosol] + Glutamyl-Leucine [cytosol]
   Genes: SLC15A1 or SLC15A2 Closed in the default model.

2975. Transport of GluMet, Extracellular
   H+ [extracellular] + Glutamyl-Methionine [extracellular] → H+ [cytosol] + Glutamyl-Methionine [cytosol]
   Genes: SLC15A1 or SLC15A2 Closed in the default model.

2976. Transport of GluMetHis, Extracellular
   H+ [extracellular] + Glutamyl-Methioninyl-Histidine [extracellular] → H+ [cytosol] + Glutamyl-Methioninyl-Histidine [cytosol]
   Genes: SLC15A1 or SLC15A2 Closed in the default model.

2977. Transport of GluThr, Extracellular
   H+ [extracellular] + Glutamyl-Threonine [extracellular] → H+ [cytosol] + Glutamyl-Threonine [cytosol]
   Genes: SLC15A1 or SLC15A2 Closed in the default model.

2978. Transport of GluThrLys, Extracellular
   H+ [extracellular] + Glutamyl-Threonyl-Lysine [extracellular] → H+ [cytosol] + Glutamyl-Threonyl-Lysine [cytosol]
   Genes: SLC15A1 or SLC15A2 Closed in the default model.

2979. Transport of GluTrpAla, Extracellular
   H+ [extracellular] + Glutamyl-Tryptophanyl-Alanine [extracellular] → H+ [cytosol] + Glutamyl-Tryptophanyl-Alanine [cytosol]
   Genes: SLC15A1 or SLC15A2 Closed in the default model.

2980. Transport of GlyHisAsn, Extracellular
   H+ [extracellular] + Glycyl-Histidyl-Asparagine [extracellular] → H+ [cytosol] + Glycyl-Histidyl-Asparagine [cytosol]
   Genes: SLC15A1 or SLC15A2 Closed in the default model.

2981. Transport of GlyHisLys, Extracellular
   H+ [extracellular] + Glycyl-Histidyl-Lysine [extracellular] → H+ [cytosol] + Glycyl-Histidyl-Lysine [cytosol]
   Genes: SLC15A1 or SLC15A2 Closed in the default model.

2982. Transport of GlyLysCys, Extracellular
   H+ [extracellular] + Glycyl-Lysyl-Cysteine [extracellular] → H+ [cytosol] + Glycyl-Lysyl-Cysteine [cytosol]
   Genes: SLC15A1 or SLC15A2 Closed in the default model.

2983. Transport of GlyLysPhe, Extracellular
   H+ [extracellular] + Glycyl-Lysyl-Phenylalanine [extracellular] → H+ [cytosol] + Glycyl-Lysyl-Phenylalanine [cytosol]
   Genes: SLC15A1 or SLC15A2 Closed in the default model.

2984. Transport of GlytyrLys, Extracellular
   H+ [extracellular] + Glycyl-Tyrosyl-Lysine [extracellular] → H+ [cytosol] + Glycyl-Tyrosyl-Lysine [cytosol]
   Genes: SLC15A1 or SLC15A2 Closed in the default model.

2985. Transport of GlyValHis, Extracellular
   H+ [extracellular] + Glycyl-Valyl-Histidine [extracellular] → H+ [cytosol] + Glycyl-Valyl-Histidine [cytosol]
   Genes: SLC15A1 or SLC15A2 Closed in the default model.

2986. Transport of HisArgCys, Extracellular
   H+ [extracellular] + Histidyl-Arginyl-Cysteine [extracellular] → H+ [cytosol] + Histidyl-Arginyl-Cysteine [cytosol]
   Genes: SLC15A1 or SLC15A2 Closed in the default model.

2987. Transport of HisArgSer, Extracellular
   H+ [extracellular] + Histidyl-Arginyl-Serine [extracellular] → H+ [cytosol] + Histidyl-Arginyl-Serine [cytosol]
   Genes: SLC15A1 or SLC15A2 Closed in the default model.

2988. Transport of HisAsp, Extracellular
   H+ [extracellular] + Histidyl-Aspartate [extracellular] → H+ [cytosol] + Histidyl-Aspartate [cytosol]
   Genes: SLC15A1 or SLC15A2 Closed in the default model.

2989. Transport of HisCysCys, Extracellular
   H+ [extracellular] + Histidyl-Cystyl-Cysteine [extracellular] → H+ [cytosol] + Histidyl-Cystyl-Cysteine [cytosol]
   Genes: SLC15A1 or SLC15A2 Closed in the default model.

2990. Transport of HisGlnAla, Extracellular
   H+ [extracellular] + Histidyl-Glutaminyl-Alanine [extracellular] → H+ [cytosol] + Histidyl-Glutaminyl-Alanine [cytosol]
   Genes: SLC15A1 or SLC15A2 Closed in the default model.

2991. Transport of HisGlu, Extracellular
   H+ [extracellular] + Histidyl-Glutamate [extracellular] → H+ [cytosol] + Histidyl-Glutamate [cytosol]
   Genes: SLC15A1 or SLC15A2 Closed in the default model.

2992. Transport of HisGluGln, Extracellular
   H+ [extracellular] + Histidyl-Glutamyl-Glutamine [extracellular] → H+ [cytosol] + Histidyl-Glutamyl-Glutamine [cytosol]
   Genes: SLC15A1 or SLC15A2 Closed in the default model.

2993. Transport of HisGlyLys, Extracellular
   H+ [extracellular] + Histidyl-Lysyl-Lysine [extracellular] → H+ [cytosol] + Histidyl-Lysyl-Lysine [cytosol]
   Genes: SLC15A1 or SLC15A2 Closed in the default model.

2994. Transport of HisHisLys, Extracellular
   H+ [extracellular] + Histidyl-Histidyl-Lysine [extracellular] → H+ [cytosol] + Histidyl-Histidyl-Lysine [cytosol]
   Genes: SLC15A1 or SLC15A2 Closed in the default model.

2995. Transport of HisLysAla, Extracellular
   H+ [extracellular] + Histidyl-Lysyl-Alanine [extracellular] → H+ [cytosol] + Histidyl-Lysyl-Alanine [cytosol]
   Genes: SLC15A1 or SLC15A2 Closed in the default model.

2996. Transport of HisLysGlu, Extracellular
   H+ [extracellular] + Histidyl-Lysyl-Glutamate [extracellular] → H+ [cytosol] + Histidyl-Lysyl-Glutamate [cytosol]
   Genes: SLC15A1 or SLC15A2 Closed in the default model.

2997. Transport of HisLysIle, Extracellular
   H+ [extracellular] + Histidyl-Lysyl-Isoleucine [extracellular] → H+ [cytosol] + Histidyl-Lysyl-Isoleucine [cytosol]
   Genes: SLC15A1 or SLC15A2 Closed in the default model.

2998. Transport of HisLysThr, Extracellular
   H+ [extracellular] + Histidyl-Lysyl-Threonine [extracellular] → H+ [cytosol] + Histidyl-Lysyl-Threonine [cytosol]
   Genes: SLC15A1 or SLC15A2 Closed in the default model.

2999. Transport of HisLysVal, Extracellular
   H+ [extracellular] + Histidyl-Lysyl-Valine [extracellular] → H+ [cytosol] + Histidyl-Lysyl-Valine [cytosol]
   Genes: SLC15A1 or SLC15A2 Closed in the default model.

3000. Transport of HisMet, Extracellular
   H+ [extracellular] + Histidyl-Methionine [extracellular] → H+ [cytosol] + Histidyl-Methionine [cytosol]
   Genes: SLC15A1 or SLC15A2 Closed in the default model.

3001. Transport of HisMetGln, Extracellular
   H+ [extracellular] + Histidyl-Methionyl-Glutamine [extracellular] → H+ [cytosol] + Histidyl-Methionyl-Glutamine [cytosol]
   Genes: SLC15A1 or SLC15A2 Closed in the default model.

3002. Transport of HisPheArg, Extracellular
   H+ [extracellular] + Histidyl-Phenylalanyl-Arginine [extracellular] → H+ [cytosol] + Histidyl-Phenylalanyl-Arginine [cytosol]
   Genes: SLC15A1 or SLC15A2 Closed in the default model.

3003. Transport of HisProLys, Extracellular
   H+ [extracellular] + Histidyl-Prolyl-Lysine [extracellular] → H+ [cytosol] + Histidyl-Prolyl-Lysine [cytosol]
   Genes: SLC15A1 or SLC15A2 Closed in the default model.

3004. Transport of HisTrpHis, Extracellular
   H+ [extracellular] + Histidyl-Tryptophanyl-Histidine [extracellular] → H+ [cytosol] + Histidyl-Tryptophanyl-Histidine [cytosol]
   Genes: SLC15A1 or SLC15A2 Closed in the default model.

3005. Transport of IleArgIle, Extracellular
   H+ [extracellular] + Isoleucyl-Arginyl-Isoleucine [extracellular] → H+ [cytosol] + Isoleucyl-Arginyl-Isoleucine [cytosol]
   Genes: SLC15A1 or SLC15A2 Closed in the default model.

3006. Transport of IleAsnHis, Extracellular
   H+ [extracellular] + Isoleucyl-Asparaginyl-Histidine [extracellular] → H+ [cytosol] + Isoleucyl-Asparaginyl-Histidine [cytosol]
   Genes: SLC15A1 or SLC15A2 Closed in the default model.

3007. Transport of IleAsp, Extracellular
   H+ [extracellular] + Isolecyl-Aspartate [extracellular] → H+ [cytosol] + Isolecyl-Aspartate [cytosol]
   Genes: SLC15A1 or SLC15A2 Closed in the default model.

3008. Transport of IleGlnGlu, Extracellular
   H+ [extracellular] + Isolecyl-Glutaminyl-Glutamate [extracellular] → H+ [cytosol] + Isolecyl-Glutaminyl-Glutamate [cytosol]
   Genes: SLC15A1 or SLC15A2 Closed in the default model.

3009. Transport of IleGlyArg, Extracellular
   H+ [extracellular] + Isolecyl-Glycyl-Arginine [extracellular] → H+ [cytosol] + Isolecyl-Glycyl-Arginine [cytosol]
   Genes: SLC15A1 or SLC15A2 Closed in the default model.

3010. Transport of IleProLys, Extracellular
   H+ [extracellular] + Isolecyl-Prolyl-Lysine [extracellular] → H+ [cytosol] + Isolecyl-Prolyl-Lysine [cytosol]
   Genes: SLC15A1 or SLC15A2 Closed in the default model.

3011. Transport of IleSerArg, Extracellular
   H+ [extracellular] + Isolecyl-Seryl-Arginine [extracellular] → H+ [cytosol] + Isolecyl-Seryl-Arginine [cytosol]
   Genes: SLC15A1 or SLC15A2 Closed in the default model.

3012. Transport of IleTrptyr, Extracellular
   H+ [extracellular] + Isolecyl-Tryptophanyl-Tyrosine [extracellular] → H+ [cytosol] + Isolecyl-Tryptophanyl-Tyrosine [cytosol]
   Genes: SLC15A1 or SLC15A2 Closed in the default model.

3013. Transport of LeuAlaArg, Extracellular
   H+ [extracellular] + Leucyl-Alanyl-Arginine [extracellular] → H+ [cytosol] + Leucyl-Alanyl-Arginine [cytosol]
   Genes: SLC15A1 or SLC15A2 Closed in the default model.

3014. Transport of LeuAsnAsp, Extracellular
   H+ [extracellular] + Leucyl-Asparaginyl-Aspartate [extracellular] → H+ [cytosol] + Leucyl-Asparaginyl-Aspartate [cytosol]
   Genes: SLC15A1 or SLC15A2 Closed in the default model.

3015. Transport of LeuAspLys, Extracellular
   H+ [extracellular] + Leucyl-Aspartyl-Lysine [extracellular] → H+ [cytosol] + Leucyl-Aspartyl-Lysine [cytosol]
   Genes: SLC15A1 or SLC15A2 Closed in the default model.

3016. Transport of LeuLeuTrp, Extracellular
   H+ [extracellular] + Leucyl-Leucyl-Tryptophan [extracellular] → H+ [cytosol] + Leucyl-Leucyl-Tryptophan [cytosol]
   Genes: SLC15A1 or SLC15A2 Closed in the default model.

3017. Transport of LeuPro, Extracellular
   H+ [extracellular] + Leucyl-Proline [extracellular] → H+ [cytosol] + Leucyl-Proline [cytosol]
   Genes: SLC15A1 or SLC15A2 Closed in the default model.

3018. Transport of LeuProArg, Extracellular
   H+ [extracellular] + Leucyl-Prolyl-Arginine [extracellular] → H+ [cytosol] + Leucyl-Prolyl-Arginine [cytosol]
   Genes: SLC15A1 or SLC15A2 Closed in the default model.

3019. Transport of LeuSerTrp, Extracellular
   H+ [extracellular] + Leucyl-Seryl-Tryptophan [extracellular] → H+ [cytosol] + Leucyl-Seryl-Tryptophan [cytosol]
   Genes: SLC15A1 or SLC15A2 Closed in the default model.

3020. Transport of LeuTrp, Extracellular
   H+ [extracellular] + Leucyl-Tryptophan [extracellular] → H+ [cytosol] + Leucyl-Tryptophan [cytosol]
   Genes: SLC15A1 or SLC15A2 Closed in the default model.

3021. Transport of LeuTrpArg, Extracellular
   H+ [extracellular] + Leucyl-Tryptophanyl-Arginine [extracellular] → H+ [cytosol] + Leucyl-Tryptophanyl-Arginine [cytosol]
   Genes: SLC15A1 or SLC15A2 Closed in the default model.

Subsystem: Transport reactions